Alanine and Aspartate Metabolism in an organism or community that the file does not name
Subsystem of bin.5.orig (franciscozorrilla/metaGEM), a genome-scale metabolic model of an organism or community that the file does not name. It holds 3 reactions and 3 genes.
The model file names no subsystems; reactions are grouped by the subsystem or pathway that their identifiers have in BiGG, VMH, KEGG or MetaCyc, so a group may be only a fragment of its pathway.

- L-Alanine <-> D-Alanine in the cytosol. Alanine racemase (EC 5.1.1.1), encoded by NODE_1483_length_2724_cov_2_571375.
- L-Aspartate + ATP + L-Glutamine + H2O -> AMP + L-Asparagine + L-Glutamate + H+ + Diphosphate in the cytosol. Asparagine synthase (glutamine-hydrolysing) (EC 6.3.5.4), encoded by NODE_1583_length_2619_cov_2_141576.
- L-Aspartate + H2O + O2 -> Hydrogen peroxide + Ammonium + Oxaloacetate in the cytosol. L-aspartate oxidase (EC 1.4.3.2), encoded by NODE_3524_length_1604_cov_2_924467.

Genes: NODE_1483_length_2724_cov_2_571375, NODE_1583_length_2619_cov_2_141576, NODE_3524_length_1604_cov_2_924467